One subsystem of iPAU1129 (draeger-lab/SBMLsqueezer), a genome-scale metabolic model of Pseudomonas aeruginosa UCBPP-PA14: 15 reactions and 26 genes.

- FADH2 + Ubiquinone-9 → FAD + Ubiquinol-9 in the cytoplasm. succinate dehydrogenase, encoded by PA14_44030 and PA14_44020 and PA14_44060 and PA14_44050.
- NAD + CoA + Pyruvate → NADH + CO2 + Acetyl-CoA in the cytoplasm. pyruvate dehydrogenase (EC 1.2.4.1, 1.8.1.4, 2.3.1.12), encoded by PA14_66290 and PA14_66310 and PA14_63850 and PA14_19900 and PA14_19910.
- NAD + CoA + ACTN ⇌ NADH + H+ + Acetyl-CoA + Acetaldehyde in the cytoplasm. Acetoin dehydrogenase (EC 2.3.1.190), encoded by PA14_10260 and PA14_10250 and PA14_10240.
- NAD + Dihydrolipoamide ⇌ NADH + H+ + Lipoamide in the cytoplasm. pyruvate dehydrogenase (dihydrolipoamide dehydrogenase) (EC 1.8.1.4), encoded by PA14_43970.
- L-Malate ⇌ H2O + Fumarate in the cytoplasm. fumarase (EC 4.2.1.2), encoded by PA14_53220 or PA14_58030 or PA14_56300.
- Fumarate + Menaquinol 8 ⇌ Succinate + Menaquinone 8 in the cytoplasm. fumarate reductase (EC 1.3.99.1), encoded by PA14_44060 and PA14_44050 and PA14_44030 and PA14_44020. Closed in the default model.
- Citrate ⇌ H2O + cis-Aconitate in the cytoplasm. Aconitate hydratase (EC 4.2.1.3, 4.2.1.4), encoded by PA14_41470 or PA14_44290 or PA14_53970.
- Isocitrate ⇌ H2O + cis-Aconitate in the cytoplasm. Aconitate hydratase (EC 4.2.1.3), encoded by PA14_41470 or PA14_44290 or PA14_53970.
- Citrate ⇌ Isocitrate in the cytoplasm. aconitase (EC 4.2.1.3), encoded by PA14_41470 or PA14_44290.
- NADP + Isocitrate ⇌ H+ + NADPH + Oxalosuccinate in the cytoplasm. Isocitrate:NADP+ oxidoreductase (decarboxylating) (EC 1.1.1.42), encoded by (PA14_30180) or (PA14_30190).
- H+ + Oxalosuccinate ⇌ CO2 + 2-Oxoglutarate in the cytoplasm. Oxalosuccinate:NADP+ oxidoreductase (decarboxylating) (EC 1.1.1.42), encoded by (PA14_30180) or (PA14_30190).
- NAD + CoA + 2-Oxoglutarate → NADH + CO2 + Succinyl-CoA in the cytoplasm. 2-oxoglutarate dehydrogenase (EC 1.2.4.2, 1.8.1.4, 2.3.1.61), encoded by PA14_63850 and PA14_44010 and PA14_44000.
- Ubiquinone-8 + L-Malate → Ubiquinol-8 + Oxaloacetate in the cytoplasm. Malate dehydrogenase (ubiquinone 8 as acceptor) (EC 1.1.5.4, 1.1.99.16), encoded by PA14_19470 or PA14_61400.
- Ubiquinone-9 + L-Malate → Ubiquinol-9 + Oxaloacetate in the cytoplasm. Malate dehydrogenase (ubiquinone-9 as acceptor), encoded by PA14_19470 or PA14_61400.
- Pyruvate + ATP + H2CO3 → H+ + Phosphate + Oxaloacetate + ADP in the cytoplasm. pyruvate carboxylase (EC 6.4.1.1), encoded by PA14_46320.

Subsystem: Citrate cycle (TCA cycle)